De Novo Triacylglycerol Biosynthesis TG(8:0/14:0/i-24:0) (SMP0110116, PW111159)

Organism: Bos taurus
Category: Metabolic

Summary
A triglyceride (TG, triacylglycerol, TAG, or triacylglyceride) is an ester derived from glycerol and three fatty acids. Triglycerides are the main constituents of body fat in humans and other animals, as well as vegetable fat. They are also present in the blood to enable the bidirectional transference of adipose fat and blood glucose from the liver, and are a major component of human skin oils (Wikipedia). De novo biosynthesis of triglycerides is also known as the phosphatidic acid pathway, and it is mainly associated with the liver and adipose tissue. All membrane-localized enzymes are coloured dark green in the image. First, dihydroxyacetone phosphate (or glycerone phosphate) from glycolysis is used by the cytosolic enzyme glycerol-3-phosphate dehydrogenase [NAD(+)] to synthesize sn-glycerol 3-phosphate. Second, the mitochondrial outer membrane enzyme glycerol-3-phosphate acyltransferase esterifies an acyl-group to the sn-1 position of sn-glycerol 3-phosphate to form 1-acyl-sn-glycerol 3-phosphate (lysophosphatidic acid or LPA). The next three steps are localized to the endoplasmic reticulum membrane. The enzyme 1-acyl-sn-glycerol-3-phosphate acyltransferase converts LPA into phosphatidic acid (1,2-diacyl-sn-glycerol 3-phosphate) by esterifying an acyl-group to the sn-2 position of the glycerol backbone. Next, magnesium-dependent phosphatidate phosphatase catalyzes the conversion of phosphatidic acid into diacylglycerol. Last, the enzyme diacylglycerol O-acyltransferase synthesizes triacylglycerol from diacylglycerol and a fatty acyl-CoA.

Reactions and transport
1. NADH + Dihydroxyacetone phosphate + Hydrogen Ion => NAD + Glycerol 3-phosphate; catalysed by Glycerol-3-phosphate dehydrogenase [NAD(+)], cytoplasmic (GPD1)
2. Octanoyl-CoA + Glycerol 3-phosphate => Coenzyme A + LPA(8:0/0:0); catalysed by Dihydroxyacetone phosphate acyltransferase (GNPAT)
3. Transport: LPA(8:0/0:0) [Mitochondrial Outer Membrane] => LPA(8:0/0:0) [Endoplasmic Reticulum Membrane]
4. LPA(8:0/0:0) + Tetradecanoyl-CoA => Coenzyme A + PA(8:0/14:0); catalysed by 1-acyl-sn-glycerol-3-phosphate acyltransferase alpha (AGPAT1)
5. Water + PA(8:0/14:0) => DG(8:0/14:0/0:0) + Phosphate; catalysed by Lipin 1 (LPIN1)
6. Isotetracosanoyl-CoA + DG(8:0/14:0/0:0) => Coenzyme A + TG(8:0/14:0/i-24:0); catalysed by Diacylglycerol O-acyltransferase 1 (DGAT1)

Linked pathways
Glycolysis via Dihydroxyacetone phosphate

Proteins
Glycerol-3-phosphate dehydrogenase [NAD(+)], cytoplasmic (GPD1, Q5EA88); Dihydroxyacetone phosphate acyltransferase (GNPAT, A4IF87); Lipin 1 (LPIN1, E1BPE8); Diacylglycerol O-acyltransferase 1 (DGAT1, Q8MK44); 1-acyl-sn-glycerol-3-phosphate acyltransferase alpha (AGPAT1, Q95JH2)

Metabolites
Coenzyme A; DG(8:0/14:0/0:0); Dihydroxyacetone phosphate; Glycerol 3-phosphate; Hydrogen Ion; Isotetracosanoyl-CoA; LPA(8:0/0:0); NAD; NADH; Octanoyl-CoA; PA(8:0/14:0); Phosphate; TG(8:0/14:0/i-24:0); Tetradecanoyl-CoA; Water